One subsystem of Path2Models BMID000000140279, a genome-scale metabolic model of Mycobacterium bovis BCG str. Mexico: 6 reactions and 50 genes.
The model assigns no subsystems; reactions are grouped by the KEGG pathway of their KEGG reaction, so a group may be only a fragment of its pathway. Arrows are two-way because the pipeline did not curate directions.

1. (S)-3-Hydroxybutanoyl-CoA hydro-lyase, EC 4.2.1.-, 4.2.1.116, 4.2.1.17, 4.2.1.55
   H2O + crotonoyl-CoA(4-) <=> (S)-3-hydroxybutanoyl-CoA(4-)  (intracellular)
   Genes: BCGMEX_0466c or BCGMEX_0650c or BCGMEX_0693 or BCGMEX_0695 or BCGMEX_0883 or BCGMEX_0928 or BCGMEX_0997c or BCGMEX_1100c or BCGMEX_1101c or BCGMEX_1175c or BCGMEX_1176c or BCGMEX_1505 or BCGMEX_1955c or BCGMEX_2495 or BCGMEX_2685 or BCGMEX_2844 or BCGMEX_3060c or BCGMEX_3443 or BCGMEX_3577 or BCGMEX_3612 or BCGMEX_3837 or MetaCyc_GJXR_470_MONOMER or MetaCyc_GJXR_655_MONOMER or MetaCyc_GJXR_701_MONOMER or MetaCyc_GJXR_703_MONOMER or MetaCyc_GJXR_941_MONOMER or MetaCyc_GJXR_1011_MONOMER or MetaCyc_GJXR_1117_MONOMER or MetaCyc_GJXR_1118_MONOMER or MetaCyc_GJXR_1187_MONOMER or MetaCyc_GJXR_1192_MONOMER or MetaCyc_GJXR_1193_MONOMER or MetaCyc_GJXR_1527_MONOMER or MetaCyc_GJXR_1979_MONOMER or MetaCyc_GJXR_2527_MONOMER or MetaCyc_GJXR_2723_MONOMER or MetaCyc_GJXR_2882_MONOMER or MetaCyc_GJXR_3100_MONOMER or MetaCyc_GJXR_3486_MONOMER or MetaCyc_GJXR_3620_MONOMER or MetaCyc_GJXR_3655_MONOMER or MetaCyc_GJXR_3886_MONOMER

2. Benzoyl phosphate phosphohydrolase, EC 3.6.1.7
   H2O + Benzoyl phosphate <=> 2 H(+) + benzoate + phosphate  (intracellular)
   Genes: BCGMEX_2939c

3. Acylamide aminohydrolase, EC 3.5.1.13, 3.5.1.4, 3.5.5.1
   H2O + benzamide <=> NH4(+) + benzoate  (intracellular)
   Genes: BCGMEX_1294 or BCGMEX_2366 or BCGMEX_2904c or BCGMEX_3196 or BCGMEX_3444

4. R07837, EC 1.14.13.-
   H2O + NADP(+) + Thiobenzamide S,S-dioxide <=> H(+) + dioxygen + NADPH + Thiobenzamide S-oxide  (intracellular)
   Genes: BCGMEX_3919c

5. R07836, EC 1.14.13.-
   H2O + NADP(+) + Thiobenzamide S-oxide <=> H(+) + Thiobenzamide + dioxygen + NADPH  (intracellular)
   Genes: BCGMEX_3919c

6. (hydroxyamino)benzene hydroxymutase, EC 5.4.4.1
   2-aminophenol <=> N-phenylhydroxylamine  (intracellular)
   Genes: MetaCyc_GJXR_3141_MONOMER

Genes: BCGMEX_0466c, BCGMEX_0650c, BCGMEX_0693, BCGMEX_0695, BCGMEX_0883, BCGMEX_0928, BCGMEX_0997c, BCGMEX_1100c, BCGMEX_1101c, BCGMEX_1175c, BCGMEX_1176c, BCGMEX_1505, BCGMEX_1955c, BCGMEX_2495, BCGMEX_2685, BCGMEX_2844, BCGMEX_3060c, BCGMEX_3443, BCGMEX_3577, BCGMEX_3612, BCGMEX_3837, MetaCyc_GJXR_470_MONOMER, MetaCyc_GJXR_655_MONOMER, MetaCyc_GJXR_701_MONOMER, MetaCyc_GJXR_703_MONOMER, MetaCyc_GJXR_941_MONOMER, MetaCyc_GJXR_1011_MONOMER, MetaCyc_GJXR_1117_MONOMER, MetaCyc_GJXR_1118_MONOMER, MetaCyc_GJXR_1187_MONOMER, MetaCyc_GJXR_1192_MONOMER, MetaCyc_GJXR_1193_MONOMER, MetaCyc_GJXR_1527_MONOMER, MetaCyc_GJXR_1979_MONOMER, MetaCyc_GJXR_2527_MONOMER, MetaCyc_GJXR_2723_MONOMER, MetaCyc_GJXR_2882_MONOMER, MetaCyc_GJXR_3100_MONOMER, MetaCyc_GJXR_3486_MONOMER, MetaCyc_GJXR_3620_MONOMER, MetaCyc_GJXR_3655_MONOMER, MetaCyc_GJXR_3886_MONOMER, BCGMEX_2939c, BCGMEX_3919c, BCGMEX_1294, BCGMEX_2366, BCGMEX_2904c, BCGMEX_3196, BCGMEX_3444, MetaCyc_GJXR_3141_MONOMER

Subsystem: Aminobenzoate degradation